Vancomycin resistance - Staphylococcus aureus subsp. aureus ST398 (MRSA)
KEGG pathway sug01502
Organism: Staphylococcus aureus subsp. aureus ST398 (MRSA) (Prokaryotes > Bacteria > Bacilli > Staphylococcus)
Genes are placed on KEGG's reference pathway by orthology. The organism may not use every step.
Class: Human Diseases > Drug resistance: antimicrobial

[Genes]
SAPIG2124: D-alanine--D-alanine ligase (D-alanylalanine synthetase)(D-Ala-D-Ala ligase) [K01921; EC 6.3.2.4]
SAPIG1400: alanine racemase 2 [K01775; EC 5.1.1.1]
alr (SAPIG2111): alanine racemase [K01775; EC 5.1.1.1]
SAPIG2123: UDP-N-acetylmuramoyl-tripeptide--D-alanyl-D-alanine ligase (UDP-MurNAc-pentapeptide synthetase) (D-alanyl-D-alanine-adding enzyme) [K01929; EC 6.3.2.10]
mraY (SAPIG1179): phospho-N-acetylmuramoyl-pentapeptide-transferase [K01000; EC 2.7.8.13]
murG (SAPIG1419): undecaprenyldiphospho-muramoylpentapeptide beta-N-acetylglucosaminyltransferase [K02563; EC 2.4.1.227]
